A KEGG organism pathway
Organism: Aquihabitans sp. G128 (Prokaryotes > Bacteria > Actinomycetota > Aquihabitans) (part 1 of 2)
Genes are placed on KEGG's reference pathway by orthology. The organism may not use every step.

Reaction sequence 1:
1) beta-D-Glucose 6-phosphate <=> D-Glucono-1,5-lactone 6-phosphate. beta-D-Glucose 6-phosphate + NADP+ <=> D-Glucono-1,5-lactone 6-phosphate + NADPH + H+ (R02736, EC 1.1.1.363, 1.1.1.49). Catalysed by glucose-6-phosphate 1-dehydrogenase: zwf (KSP35_17620), zwf (KSP35_20760). Alternatively: beta-D-Glucose 6-phosphate + NAD+ <=> D-Glucono-1,5-lactone 6-phosphate + NADH + H+ (R10907, EC 1.1.1.363). Catalysed by glucose-6-phosphate 1-dehydrogenase: zwf.
2) D-Glucono-1,5-lactone 6-phosphate <=> 6-Phospho-D-gluconate. D-Glucono-1,5-lactone 6-phosphate + H2O <=> 6-Phospho-D-gluconate (R02035, EC 3.1.1.31). Catalysed by 6-phosphogluconolactonase: pgl (KSP35_04410).
3) 6-Phospho-D-gluconate <=> D-Ribulose 5-phosphate. 6-Phospho-D-gluconate + NADP+ <=> D-Ribulose 5-phosphate + CO2 + NADPH + H+ (R01528, EC 1.1.1.44). Catalysed by 6-phosphogluconate dehydrogenase: gnd (KSP35_17615). Alternatively: 6-Phospho-D-gluconate + NAD+ <=> D-Ribulose 5-phosphate + CO2 + NADH + H+ (R10221, EC 1.1.1.343). Catalysed by 6-phosphogluconate dehydrogenase: gnd.

Reaction sequence 2:
1) Phosphoenolpyruvate + CO2 <=> Oxaloacetate. Orthophosphate + Oxaloacetate <=> H2O + Phosphoenolpyruvate + CO2 (R00345, EC 4.1.1.31). Catalysed by phosphoenolpyruvate carboxylase: ppc (KSP35_01305).
2) Oxaloacetate <=> (S)-Malate. (S)-Malate + NAD+ <=> Oxaloacetate + NADH + H+ (R00342, EC 1.1.1.37). Catalysed by malate dehydrogenase: KSP35_18970.

Reaction sequence 3 (genes listed for only part of it):
1) beta-D-Glucose 6-phosphate <=> D-Glucono-1,5-lactone 6-phosphate. Reaction R02736 (zwf), as in step 1 of reaction sequence 1. Alternatively: Reaction R10907 (zwf), as in step 1 of reaction sequence 1.
2) D-Glucono-1,5-lactone 6-phosphate <=> 6-Phospho-D-gluconate. Reaction R02035 (pgl), as in step 2 of reaction sequence 1.
3) 6-Phospho-D-gluconate <=> D-Ribulose 5-phosphate. Reaction R01528 (gnd), as in step 3 of reaction sequence 1. Alternatively: Reaction R10221 (gnd), as in step 3 of reaction sequence 1.
4) D-Ribulose 5-phosphate <=> D-Xylulose 5-phosphate (R01529, EC 5.1.3.1). Catalysed by ribulose-phosphate 3-epimerase: rpe (KSP35_08225).
5) From the product of step 3: D-Ribulose 5-phosphate <=> D-Ribose 5-phosphate. D-Ribose 5-phosphate <=> D-Ribulose 5-phosphate (R01056, EC 5.3.1.6). Catalysed by ribose 5-phosphate isomerase B: rpiB (KSP35_10510).
6) D-Ribose 5-phosphate + D-Xylulose 5-phosphate <=> Sedoheptulose 7-phosphate + D-Glyceraldehyde 3-phosphate. Reaction R01641. No gene is listed for this step.
7) Sedoheptulose 7-phosphate + D-Glyceraldehyde 3-phosphate <=> D-Erythrose 4-phosphate + D-Fructose 6-phosphate (R08575, EC 2.2.1.2). Catalysed by transaldolase: tal (KSP35_04405).
8) D-Erythrose 4-phosphate + D-Xylulose 5-phosphate <=> D-Fructose 6-phosphate + D-Glyceraldehyde 3-phosphate. Reaction R01067. No gene is listed for this step.
9) D-Fructose 6-phosphate <=> alpha-D-Glucose 6-phosphate. alpha-D-Glucose 6-phosphate <=> D-Fructose 6-phosphate (R13199, EC 5.3.1.9). Catalysed by glucose-6-phosphate isomerase: KSP35_17610; glucose/mannose-6-phosphate isomerase: KSP35_08515.
10) alpha-D-Glucose 6-phosphate <=> beta-D-Glucose 6-phosphate (R02739, EC 5.3.1.9). Catalysed by glucose-6-phosphate isomerase: KSP35_17610; glucose/mannose-6-phosphate isomerase: KSP35_08515.

Reaction sequence 4 (genes listed for only part of it):
1) Acetyl-CoA <=> Pyruvate. 2 Reduced ferredoxin + Acetyl-CoA + CO2 + 2 H+ <=> 2 Oxidized ferredoxin + Pyruvate + CoA (R01196, EC 1.2.7.11). Catalysed by 2-oxoglutarate/2-oxoacid ferredoxin oxidoreductase subunit beta: KSP35_03710.
2) Pyruvate <=> Phosphoenolpyruvate. Reaction R00199 or R00206. No gene is listed for this step.
3) Phosphoenolpyruvate <=> Oxaloacetate. Reaction R00345 (ppc), as in step 1 of reaction sequence 2.
4) Oxaloacetate <=> (S)-Malate. Reaction R00342 (KSP35_18970), as in step 2 of reaction sequence 2.
5) (S)-Malate <=> Fumarate. (S)-Malate <=> Fumarate + H2O (R01082, EC 4.2.1.2). Catalysed by fumarate hydratase, class I: KSP35_23170; fumarate hydratase, class II: KSP35_23190.
6) Fumarate <=> Succinate. Quinone + Succinate <=> Hydroquinone + Fumarate (R02164, EC 1.3.5.1). Catalysed by succinate dehydrogenase flavoprotein subunit: KSP35_19130; succinate dehydrogenase iron-sulfur subunit: KSP35_19125; succinate dehydrogenase cytochrome b subunit: KSP35_19135.
7) Succinate <=> Succinyl-CoA. ATP + Succinate + CoA <=> ADP + Orthophosphate + Succinyl-CoA (R00405, EC 6.2.1.5). Catalysed by succinyl-CoA synthetase alpha subunit: sucD (KSP35_18910); succinyl-CoA synthetase beta subunit: sucC (KSP35_18905).
8) Succinyl-CoA <=> 2-Oxoglutarate. 2 Reduced ferredoxin + Succinyl-CoA + CO2 + 2 H+ <=> 2 Oxidized ferredoxin + 2-Oxoglutarate + CoA (R01197, EC 1.2.7.11, 1.2.7.3). Catalysed by 2-oxoglutarate/2-oxoacid ferredoxin oxidoreductase subunit beta: KSP35_03710.
9) 2-Oxoglutarate <=> Isocitrate. Isocitrate + NADP+ <=> 2-Oxoglutarate + CO2 + NADPH + H+ (R00267, EC 1.1.1.42). Catalysed by isocitrate dehydrogenase: KSP35_18940.
10) Isocitrate <=> cis-Aconitate. Isocitrate <=> cis-Aconitate + H2O (R01900, EC 4.2.1.3). Catalysed by aconitate hydratase A / 2-methylisocitrate dehydratase: KSP35_04910.
11) cis-Aconitate <=> Citrate. Citrate <=> cis-Aconitate + H2O (R01325, EC 4.2.1.3). Catalysed by aconitate hydratase A / 2-methylisocitrate dehydratase: KSP35_04910.
12) Citrate <=> (3S)-Citryl-CoA. Reaction R01322. No gene is listed for this step.
13) (3S)-Citryl-CoA <=> Oxaloacetate + Acetyl-CoA. Reaction R00354. No gene is listed for this step.

Reaction sequence 5 (genes listed for only part of it):
1) Acetyl-CoA <=> Acetoacetyl-CoA. 2 Acetyl-CoA <=> CoA + Acetoacetyl-CoA (R00238, EC 2.3.1.16, 2.3.1.9). Catalysed by acetyl-CoA C-acetyltransferase: KSP35_00625, KSP35_08470, KSP35_09060, KSP35_09380, KSP35_10520, KSP35_11465, KSP35_14120, KSP35_15205, KSP35_16705; acetyl-CoA acyltransferase: KSP35_00960, KSP35_09470, KSP35_13655, KSP35_22700.
2) Acetoacetyl-CoA <=> (R)-3-Hydroxybutanoyl-CoA. Reaction R01977. No gene is listed for this step.
3) (R)-3-Hydroxybutanoyl-CoA <=> Crotonoyl-CoA. Reaction R03027. No gene is listed for this step.
4) Crotonoyl-CoA <=> (2S)-Ethylmalonyl-CoA. Reaction R09291. No gene is listed for this step.
5) (2S)-Ethylmalonyl-CoA <=> (2R)-Ethylmalonyl-CoA (R09979, EC 5.1.99.1). Catalysed by methylmalonyl-CoA/ethylmalonyl-CoA epimerase: mce (KSP35_14100), KSP35_14105.
6) (2R)-Ethylmalonyl-CoA <=> (2S)-Methylsuccinyl-CoA (R09292, EC 5.4.99.63). Catalysed by ethylmalonyl-CoA mutase: KSP35_16915.
7) (2S)-Methylsuccinyl-CoA <=> 2-Methylfumaryl-CoA. (2S)-Methylsuccinyl-CoA + Electron-transferring flavoprotein <=> 2-Methylfumaryl-CoA + Reduced electron-transferring flavoprotein (R09293, EC 1.3.8.12). Catalysed by (2S)-methylsuccinyl-CoA dehydrogenase: KSP35_23260.
8) 2-Methylfumaryl-CoA <=> L-erythro-3-Methylmalyl-CoA. Reaction R05076. No gene is listed for this step.
9) L-erythro-3-Methylmalyl-CoA <=> Propanoyl-CoA + Glyoxylate. Propanoyl-CoA + Glyoxylate <=> L-erythro-3-Methylmalyl-CoA (R00934, EC 4.1.3.24). Catalysed by malyl-CoA/(S)-citramalyl-CoA lyase: KSP35_02830.
10) Glyoxylate <=> L-Malyl-CoA. L-Malyl-CoA <=> Acetyl-CoA + Glyoxylate (R00473, EC 4.1.3.24). Catalysed by malyl-CoA/(S)-citramalyl-CoA lyase: KSP35_02830.
11) L-Malyl-CoA <=> (S)-Malate. Reaction R10612. No gene is listed for this step.
12) From the product of step 9: Propanoyl-CoA <=> (S)-Methylmalonyl-CoA. ATP + Propanoyl-CoA + HCO3- <=> ADP + Orthophosphate + (S)-Methylmalonyl-CoA (R01859, EC 6.4.1.3). Catalysed by propionyl-CoA carboxylase beta subunit: KSP35_16870; acetyl-CoA/propionyl-CoA/long-chain acyl-CoA carboxylase, biotin carboxylase, biotin carboxyl carrier protein: KSP35_00780.
13) (S)-Methylmalonyl-CoA <=> (R)-Methylmalonyl-CoA. (R)-Methylmalonyl-CoA <=> (S)-Methylmalonyl-CoA (R02765, EC 5.1.99.1). Catalysed by methylmalonyl-CoA/ethylmalonyl-CoA epimerase: mce, KSP35_14105.
14) (R)-Methylmalonyl-CoA <=> Succinyl-CoA (R00833, EC 5.4.99.2). Catalysed by methylmalonyl-CoA mutase: scpA (KSP35_00720).

Reaction sequence 6 (genes listed for only part of it):
1) CO2 + D-Ribulose 1,5-bisphosphate <=> 3-Phospho-D-glycerate. Reaction R00024. No gene is listed for this step.
2) 3-Phospho-D-glycerate <=> 3-Phospho-D-glyceroyl phosphate. ATP + 3-Phospho-D-glycerate <=> ADP + 3-Phospho-D-glyceroyl phosphate (R01512, EC 2.7.2.3). Catalysed by phosphoglycerate kinase: KSP35_02405.
3) 3-Phospho-D-glyceroyl phosphate <=> D-Glyceraldehyde 3-phosphate. D-Glyceraldehyde 3-phosphate + Orthophosphate + NAD+ <=> 3-Phospho-D-glyceroyl phosphate + NADH + H+ (R01061, EC 1.2.1.12). Catalysed by glyceraldehyde 3-phosphate dehydrogenase (phosphorylating): gap (KSP35_02400).
4) D-Glyceraldehyde 3-phosphate <=> Glycerone phosphate (R01015, EC 5.3.1.1). Catalysed by triosephosphate isomerase (TIM): tpiA (KSP35_02410).
5) D-Glyceraldehyde 3-phosphate + Glycerone phosphate <=> D-Fructose 1,6-bisphosphate. Reaction R01068. No gene is listed for this step.
6) D-Fructose 1,6-bisphosphate <=> D-Fructose 6-phosphate. D-Fructose 1,6-bisphosphate + H2O <=> D-Fructose 6-phosphate + Orthophosphate (R00762, EC 3.1.3.11). Catalysed by fructose-1,6-bisphosphatase II: glpX (KSP35_10420).
7) D-Fructose 6-phosphate + D-Glyceraldehyde 3-phosphate <=> D-Erythrose 4-phosphate + D-Xylulose 5-phosphate. Reaction R01067. No gene is listed for this step.
8) D-Erythrose 4-phosphate + Glycerone phosphate <=> Sedoheptulose 1,7-bisphosphate. Reaction R01829. No gene is listed for this step.
9) From the product of step 7: D-Erythrose 4-phosphate + D-Fructose 6-phosphate <=> Sedoheptulose 7-phosphate + D-Glyceraldehyde 3-phosphate. Reaction R08575 (tal), as in step 7 of reaction sequence 3.
10) From the product of step 8: Sedoheptulose 1,7-bisphosphate <=> Sedoheptulose 7-phosphate. Reaction R01845. No gene is listed for this step.
11) Sedoheptulose 7-phosphate + D-Glyceraldehyde 3-phosphate <=> D-Ribose 5-phosphate + D-Xylulose 5-phosphate. Reaction R01641. No gene is listed for this step.
12) D-Ribose 5-phosphate <=> D-Ribulose 5-phosphate. Reaction R01056 (rpiB), as in step 5 of reaction sequence 3.
13) From the product of step 11: D-Xylulose 5-phosphate <=> D-Ribulose 5-phosphate. Reaction R01529 (rpe), as in step 4 of reaction sequence 3.
14) D-Ribulose 5-phosphate <=> D-Ribulose 1,5-bisphosphate. Reaction R01523. No gene is listed for this step.

Reaction sequence 7 (genes listed for only part of it):
1) Glycine <=> L-Serine. 5,10-Methylenetetrahydrofolate + Glycine + H2O <=> Tetrahydrofolate + L-Serine (R00945, EC 2.1.2.1). Catalysed by glycine hydroxymethyltransferase: KSP35_10505.
2) L-Serine <=> Hydroxypyruvate. Reaction R00588. No gene is listed for this step.
3) Hydroxypyruvate <=> D-Glycerate. Reaction R01388. No gene is listed for this step.
4) D-Glycerate <=> 2-Phospho-D-glycerate. D-Glycerate + ATP <=> 2-Phospho-D-glycerate + ADP (R08572, EC 2.7.1.165). Catalysed by glycerate 2-kinase: KSP35_12150.
5) 2-Phospho-D-glycerate <=> Phosphoenolpyruvate. 2-Phospho-D-glycerate <=> Phosphoenolpyruvate + H2O (R00658, EC 4.2.1.11). Catalysed by enolase 1/2/3: eno (KSP35_22340).
6) Phosphoenolpyruvate <=> Oxaloacetate. Reaction R00345 (ppc), as in step 1 of reaction sequence 2.
7) Oxaloacetate <=> (S)-Malate. Reaction R00342 (KSP35_18970), as in step 2 of reaction sequence 2.
8) (S)-Malate <=> L-Malyl-CoA. Reaction R01256. No gene is listed for this step.
9) L-Malyl-CoA <=> Glyoxylate. Reaction R00473 (KSP35_02830), as in step 10 of reaction sequence 5.
10) Glyoxylate <=> Glycine. Reaction R00588. No gene is listed for this step.

Reaction sequence 8:
1) 5-Amino-6-(1-D-ribitylamino)uracil <=> 5-Amino-5-(4-hydroxybenzyl)-6-(D-ribitylimino)-5,6-dihydrouracil. 5-Amino-6-(1-D-ribitylamino)uracil + L-Tyrosine + S-Adenosyl-L-methionine <=> 5-Amino-5-(4-hydroxybenzyl)-6-(D-ribitylimino)-5,6-dihydrouracil + Iminoglycine + L-Methionine + 5'-Deoxyadenosine (R12161, EC 2.5.1.147). Catalysed by FO synthase: cofH (KSP35_04415).
2) 5-Amino-5-(4-hydroxybenzyl)-6-(D-ribitylimino)-5,6-dihydrouracil <=> 7,8-Didemethyl-8-hydroxy-5-deazariboflavin. 5-Amino-5-(4-hydroxybenzyl)-6-(D-ribitylimino)-5,6-dihydrouracil + S-Adenosyl-L-methionine <=> 7,8-Didemethyl-8-hydroxy-5-deazariboflavin + Ammonia + L-Methionine + 5'-Deoxyadenosine (R12162, EC 4.3.1.32). Catalysed by FO synthase: cofH.
3) New starting compound: (2S)-2-Phospholactate <=> (2S)-Lactyl-2-diphospho-5'-guanosine. (2S)-2-Phospholactate + GTP <=> (2S)-Lactyl-2-diphospho-5'-guanosine + Diphosphate (R09397, EC 2.7.7.68). Catalysed by 2-phospho-L-lactate/phosphoenolpyruvate guanylyltransferase: cofC (KSP35_08865).
4) (2S)-Lactyl-2-diphospho-5'-guanosine + 7,8-Didemethyl-8-hydroxy-5-deazariboflavin <=> Coenzyme F420-0. 7,8-Didemethyl-8-hydroxy-5-deazariboflavin + (2S)-Lactyl-2-diphospho-5'-guanosine <=> Coenzyme F420-0 + GMP (R09398, EC 2.7.8.28). Catalysed by LPPG:FO 2-phospho-L-lactate transferase: cofD (KSP35_00880).
5) Coenzyme F420-0 <=> Coenzyme F420-1. Coenzyme F420-0 + GTP + L-Glutamate <=> Coenzyme F420-1 + GDP + Orthophosphate (R09399, EC 6.3.2.31). Catalysed by dehydro coenzyme F420 reductase / coenzyme F420-0:L-glutamate ligase / coenzyme F420-1:gamma-L-glutamate ligase: cofE (KSP35_00875).
6) Coenzyme F420-1 <=> Coenzyme F420. Coenzyme F420-1 + GTP + L-Glutamate <=> Coenzyme F420 + GDP + Orthophosphate (R09400, EC 6.3.2.34). Catalysed by dehydro coenzyme F420 reductase / coenzyme F420-0:L-glutamate ligase / coenzyme F420-1:gamma-L-glutamate ligase: cofE.

Reaction sequence 9:
1) Sulfate <=> Adenylyl sulfate. ATP + Sulfate <=> Diphosphate + Adenylyl sulfate (R00529, EC 2.7.7.4). Catalysed by sulfate adenylyltransferase subunit 1: cysN (KSP35_01295).
2) Adenylyl sulfate <=> 3'-Phosphoadenylyl sulfate. ATP + Adenylyl sulfate <=> ADP + 3'-Phosphoadenylyl sulfate (R00509, EC 2.7.1.25). Catalysed by adenylylsulfate kinase: cysC (KSP35_01300).
3) 3'-Phosphoadenylyl sulfate <=> Sulfite. Thioredoxin + 3'-Phosphoadenylyl sulfate <=> Thioredoxin disulfide + Sulfite + Adenosine 3',5'-bisphosphate (R02021, EC 1.8.4.8). Catalysed by phosphoadenosine phosphosulfate reductase: KSP35_07825.
4) Sulfite <=> Hydrogen sulfide. Hydrogen sulfide + 6 Oxidized ferredoxin + 3 H2O <=> Sulfite + 6 Reduced ferredoxin + 6 H+ (R00859, EC 1.8.7.1). Catalysed by sulfite reductase (ferredoxin): KSP35_07820.

Further reactions:
* Acetyl-CoA <=> Malonyl-CoA. ATP + Acetyl-CoA + HCO3- <=> ADP + Orthophosphate + Malonyl-CoA (R00742, EC 6.4.1.2). Catalysed by acetyl-CoA/propionyl-CoA/long-chain acyl-CoA carboxylase, biotin carboxylase, biotin carboxyl carrier protein: KSP35_00780.
* 3-Hydroxypropionyl-CoA <=> Propenoyl-CoA. 3-Hydroxypropionyl-CoA <=> Propenoyl-CoA + H2O (R03045, EC 4.2.1.17). Catalysed by enoyl-CoA hydratase: KSP35_17420, KSP35_22495.
* (3S)-Citramalyl-CoA <=> Acetyl-CoA + Pyruvate (R00237, EC 4.1.3.25). Catalysed by malyl-CoA/(S)-citramalyl-CoA lyase: KSP35_02830.
* Crotonoyl-CoA <=> (S)-3-Hydroxybutanoyl-CoA. (S)-3-Hydroxybutanoyl-CoA <=> Crotonoyl-CoA + H2O (R03026, EC 4.2.1.17). Catalysed by enoyl-CoA hydratase: KSP35_17420, KSP35_22495.
* Oxaloacetate + Acetyl-CoA <=> Citrate. Citrate + CoA <=> Acetyl-CoA + H2O + Oxaloacetate (R00351, EC 2.3.3.1). Catalysed by citrate synthase: KSP35_04950, KSP35_08880.
* Isocitrate <=> Oxalosuccinate. Isocitrate + NADP+ <=> Oxalosuccinate + NADPH + H+ (R01899, EC 1.1.1.42). Catalysed by isocitrate dehydrogenase: KSP35_18940.
* Oxalosuccinate <=> 2-Oxoglutarate. Oxalosuccinate <=> 2-Oxoglutarate + CO2 (R00268, EC 1.1.1.42). Catalysed by isocitrate dehydrogenase: KSP35_18940.
* 2-Oxoglutarate <=> L-Glutamate. L-Glutamate + NADP+ + H2O <=> 2-Oxoglutarate + Ammonia + NADPH + H+ (R00248, EC 1.4.1.13, 1.4.1.3). Catalysed by glutamate dehydrogenase (NAD(P)+): KSP35_02800; glutamate synthase (NADPH) large chain: gltB (KSP35_04750); glutamate synthase (NADPH) small chain: KSP35_04745.
* 5-Aminopentanoate <=> 5-Oxopentanoate. 5-Aminopentanoate + 2-Oxoglutarate <=> 5-Oxopentanoate + L-Glutamate (R02274, EC 2.6.1.48). Catalysed by 4-aminobutyrate aminotransferase / (S)-3-amino-2-methylpropionate transaminase / 5-aminovalerate transaminase: gabT (KSP35_00290).
* 5-Oxopentanoate <=> Glutarate. 5-Oxopentanoate + NAD+ + H2O <=> Glutarate + NADH + H+ (R02401, EC 1.2.1.20). Catalysed by succinate-semialdehyde dehydrogenase / glutarate-semialdehyde dehydrogenase: KSP35_16010.
* L-2-Aminoadipate 6-semialdehyde <=> L-2-Aminoadipate (R13037). Catalysed by L-aminoadipate-semialdehyde dehydrogenase: KSP35_22295.
* trans-Cinnamate <=> cis-3-(3-Carboxyethenyl)-3,5-cyclohexadiene-1,2-diol. trans-Cinnamate + Oxygen + NADH + H+ <=> cis-3-(3-Carboxyethenyl)-3,5-cyclohexadiene-1,2-diol + NAD+ (R06783, EC 1.14.12.19). Catalysed by 3-phenylpropionate/trans-cinnamate dioxygenase ferredoxin component: KSP35_23435.
* 2-Hydroxy-6-ketononatrienedioate <=> 2-Hydroxy-2,4-pentadienoate. 2-Hydroxy-6-ketononatrienedioate + H2O <=> 2-Hydroxy-2,4-pentadienoate + Fumarate (R06789, EC 3.7.1.14). Catalysed by 2-hydroxy-6-oxonona-2,4-dienedioate hydrolase: KSP35_10975.
* 2-(1,2-Epoxy-1,2-dihydrophenyl)acetyl-CoA <=> 2-Oxepin-2(3H)-ylideneacetyl-CoA (R09837, EC 5.3.3.18). Catalysed by 2-(1,2-epoxy-1,2-dihydrophenyl)acetyl-CoA isomerase: KSP35_09810.
* 3-Oxo-5,6-dehydrosuberyl-CoA <=> 5-Carboxy-2-pentenoyl-CoA. 3-Oxo-5,6-dehydrosuberyl-CoA + CoA <=> 5-Carboxy-2-pentenoyl-CoA + Acetyl-CoA (R09839, EC 2.3.1.223). Catalysed by 2-(1,2-epoxy-1,2-dihydrophenyl)acetyl-CoA isomerase: KSP35_09810.
* 5-Carboxy-2-pentenoyl-CoA <=> (3S)-3-Hydroxyadipyl-CoA. 5-Carboxy-2-pentenoyl-CoA + H2O <=> (3S)-3-Hydroxyadipyl-CoA (R06942, EC 4.2.1.17). Catalysed by enoyl-CoA hydratase: KSP35_17420, KSP35_22495.
* (3S)-3-Hydroxyadipyl-CoA <=> 3-Oxoadipyl-CoA. (3S)-3-Hydroxyadipyl-CoA + NAD+ <=> 3-Oxoadipyl-CoA + NADH + H+ (R06941, EC 1.1.1.157). Catalysed by 3-hydroxybutyryl-CoA dehydrogenase: KSP35_16940.
* 3-Oxoadipyl-CoA <=> Succinyl-CoA. Succinyl-CoA + Acetyl-CoA <=> CoA + 3-Oxoadipyl-CoA (R00829, EC 2.3.1.16). Catalysed by acetyl-CoA acyltransferase: KSP35_00960, KSP35_09470, KSP35_13655, KSP35_22700.
* Acetate <=> Acetyl-CoA. ATP + Acetate + CoA <=> AMP + Diphosphate + Acetyl-CoA (R00235, EC 6.2.1.1). Catalysed by acetyl-CoA synthetase: acs (KSP35_18005), KSP35_22370.
* 10-Formyltetrahydrofolate <=> 5,10-Methenyltetrahydrofolate. 5,10-Methenyltetrahydrofolate + H2O <=> 10-Formyltetrahydrofolate + H+ (R01655, EC 3.5.4.9). Catalysed by methylenetetrahydrofolate dehydrogenase (NADP+) / methenyltetrahydrofolate cyclohydrolase: KSP35_18930.
* 5,10-Methenyltetrahydrofolate <=> 5,10-Methylenetetrahydrofolate. 5,10-Methylenetetrahydrofolate + NADP+ <=> 5,10-Methenyltetrahydrofolate + NADPH (R01220, EC 1.5.1.5). Catalysed by methylenetetrahydrofolate dehydrogenase (NADP+) / methenyltetrahydrofolate cyclohydrolase: KSP35_18930.
* 5,10-Methylenetetrahydrofolate <=> 5-Methyltetrahydrofolate. 5-Methyltetrahydrofolate + NAD+ <=> 5,10-Methylenetetrahydrofolate + NADH + H+ (R07168, EC 1.5.1.54). Catalysed by methylenetetrahydrofolate reductase (NADH): KSP35_18935.
* 5-Aminopentanal <=> 5-Aminopentanoate. 5-Aminopentanal + NAD+ + H2O <=> 5-Aminopentanoate + NADH + H+ (R12215, EC 1.2.1.19). Catalysed by aminobutyraldehyde dehydrogenase: KSP35_02935.
* (2R)-3-Sulfolactate <=> 3-Sulfopyruvate. (2R)-3-Sulfolactate + NAD+ <=> 3-Sulfopyruvate + NADH + H+ (R07136, EC 1.1.1.37). Catalysed by malate dehydrogenase: KSP35_18970.
* L-Aspartate <=> 4-Phospho-L-aspartate. ATP + L-Aspartate <=> ADP + 4-Phospho-L-aspartate (R00480, EC 2.7.2.4). Catalysed by aspartate kinase: KSP35_16965.
* 4-Phospho-L-aspartate <=> L-Aspartate 4-semialdehyde. L-Aspartate 4-semialdehyde + Orthophosphate + NADP+ <=> 4-Phospho-L-aspartate + NADPH + H+ (R02291, EC 1.2.1.11). Catalysed by aspartate-semialdehyde dehydrogenase: KSP35_16975.
* 3-Oxopropanoate <=> Acetyl-CoA. 3-Oxopropanoate + CoA + NAD+ <=> Acetyl-CoA + CO2 + NADH + H+ (R00705, EC 1.2.1.18, 1.2.1.27). Catalysed by malonate-semialdehyde dehydrogenase (acetylating) / methylmalonate-semialdehyde dehydrogenase: KSP35_23355.
* 3-Oxopropanoate <=> Acetyl-CoA. 3-Oxopropanoate + CoA + NADP+ <=> Acetyl-CoA + CO2 + NADPH + H+ (R00706, EC 1.2.1.18). Catalysed by malonate-semialdehyde dehydrogenase (acetylating) / methylmalonate-semialdehyde dehydrogenase: KSP35_23355.
* D-Fructose 6-phosphate <=> D-Fructose 1,6-bisphosphate. ATP + D-Fructose 6-phosphate <=> ADP + D-Fructose 1,6-bisphosphate (R00756, EC 2.7.1.11). Catalysed by ATP-dependent phosphofructokinase / diphosphate-dependent phosphofructokinase: KSP35_05680.
* 2-Oxo-2,3-dihydrofuran-5-acetate <=> 3-Oxoadipate. 2-Oxo-2,3-dihydrofuran-5-acetate + H2O <=> 3-Oxoadipate (R02991, EC 3.1.1.24). Catalysed by 3-oxoadipate enol-lactonase: KSP35_12660.
* 3-(Methylthio)propanoyl-CoA <=> 3-(Methylthio)acryloyl-CoA. 3-(Methylthio)propanoyl-CoA + Acceptor <=> 3-(Methylthio)acryloyl-CoA + Reduced acceptor (R11130, EC 1.3.99.41). Catalysed by 3-(methylsulfanyl)propanoyl-CoA dehydrogenase: KSP35_01635.
* (Z)-But-2-ene-1,2,3-tricarboxylate <=> (2S,3R)-3-Hydroxybutane-1,2,3-tricarboxylate. (2S,3R)-3-Hydroxybutane-1,2,3-tricarboxylate <=> (Z)-But-2-ene-1,2,3-tricarboxylate + H2O (R04425, EC 4.2.1.99). Catalysed by aconitate hydratase A / 2-methylisocitrate dehydratase: KSP35_04910.
* Acetaldehyde <=> Acetate. Acetaldehyde + NAD+ + H2O <=> Acetate + NADH + H+ (R00710, EC 1.2.1.3). Catalysed by aldehyde dehydrogenase (NAD+): KSP35_03555, KSP35_04395, KSP35_16605, KSP35_18955.
* Acetaldehyde <=> Acetate. Acetaldehyde + NADP+ + H2O <=> Acetate + NADPH + H+ (R00711, EC 1.2.1.-). Catalysed by aldehyde dehydrogenase: KSP35_00100, KSP35_23545.
* Glycolate <=> Glyoxylate. Glycolate + Oxygen <=> Glyoxylate + Hydrogen peroxide (R00475, EC 1.1.3.15). Catalysed by glycolate dehydrogenase FAD-linked subunit: KSP35_14435.
* Glycolate <=> Glyoxylate. Glycolate + Acceptor <=> Glyoxylate + Reduced acceptor (R00476, EC 1.1.99.14). Catalysed by glycolate dehydrogenase FAD-linked subunit: KSP35_14435.
* Succinate + 2-Hydroxy-2,4-pentadienoate <=> 2-Hydroxy-6-oxonona-2,4-diene-1,9-dioate. 2-Hydroxy-2,4-pentadienoate + Succinate <=> 2-Hydroxy-6-oxonona-2,4-diene-1,9-dioate + H2O (R02603, EC 3.7.1.14). Catalysed by 2-hydroxy-6-oxonona-2,4-dienedioate hydrolase: KSP35_10975.
* Pyruvate <=> Phosphoenolpyruvate. ATP + Pyruvate <=> ADP + Phosphoenolpyruvate (R00200, EC 2.7.1.40). Catalysed by pyruvate kinase: pyk (KSP35_01060).
* Phosphoenolpyruvate <=> Enolpyruvoyl-2-diphospho-5'-guanosine. Phosphoenolpyruvate + GTP <=> Enolpyruvoyl-2-diphospho-5'-guanosine + Diphosphate (R12646, EC 2.7.7.105). Catalysed by 2-phospho-L-lactate/phosphoenolpyruvate guanylyltransferase: cofC.
* Enolpyruvoyl-2-diphospho-5'-guanosine + 7,8-Didemethyl-8-hydroxy-5-deazariboflavin <=> Dehydro coenzyme F420-0. Enolpyruvoyl-2-diphospho-5'-guanosine + 7,8-Didemethyl-8-hydroxy-5-deazariboflavin <=> GMP + Dehydro coenzyme F420-0 (R12648, EC 2.7.8.28). Catalysed by LPPG:FO 2-phospho-L-lactate transferase: cofD.
* Dehydro coenzyme F420-0 <=> Coenzyme F420-0. Coenzyme F420-0 + FMN <=> Dehydro coenzyme F420-0 + Reduced FMN (R12720, EC 1.3.8.17). Catalysed by dehydro coenzyme F420 reductase / coenzyme F420-0:L-glutamate ligase / coenzyme F420-1:gamma-L-glutamate ligase: cofE.
* Pyruvate <=> Acetyl-CoA. Pyruvate + CoA + NAD+ <=> Acetyl-CoA + CO2 + NADH + H+ (R00209, EC 1.2.1.104). Catalysed by pyruvate dehydrogenase E1 component: aceE (KSP35_00165); dihydrolipoyl dehydrogenase: lpdA (KSP35_00305); pyruvate dehydrogenase E2 component (dihydrolipoyllysine-residue acetyltransferase): sucB (KSP35_00310), KSP35_14395.
* Succinate semialdehyde <=> Succinate. Succinate semialdehyde + NAD+ + H2O <=> Succinate + NADH + H+ (R00713, EC 1.2.1.16). Catalysed by succinate-semialdehyde dehydrogenase / glutarate-semialdehyde dehydrogenase: KSP35_16010.
* Succinate semialdehyde <=> Succinate. Succinate semialdehyde + NADP+ + H2O <=> Succinate + NADPH + H+ (R00714, EC 1.2.1.16, 1.2.1.79). Catalysed by succinate-semialdehyde dehydrogenase / glutarate-semialdehyde dehydrogenase: KSP35_16010.
* (S)-3-Hydroxybutanoyl-CoA <=> Acetoacetyl-CoA. (S)-3-Hydroxybutanoyl-CoA + NADP+ <=> Acetoacetyl-CoA + NADPH + H+ (R01976, EC 1.1.1.157). Catalysed by 3-hydroxybutyryl-CoA dehydrogenase: KSP35_16940.
* Oxaloacetate <=> Phosphoenolpyruvate. GTP + Oxaloacetate <=> GDP + Phosphoenolpyruvate + CO2 (R00431, EC 4.1.1.32). Catalysed by phosphoenolpyruvate carboxykinase (GTP): KSP35_07680.
* Oxaloacetate <=> Phosphoenolpyruvate. ITP + Oxaloacetate <=> IDP + Phosphoenolpyruvate + CO2 (R00726, EC 4.1.1.32). Catalysed by phosphoenolpyruvate carboxykinase (GTP): KSP35_07680.

This pathway is Microbial metabolism in diverse environments - Aquihabitans sp. G128.
KEGG pathway aqz01120
Class: Pathway map
